Terpenoid backbone biosynthesis in Enterococcus faecium 504
Subsystem of Enterococcus faecium 504 (maitevs/proyecto_redes), a genome-scale metabolic model of Enterococcus faecium 504. It holds 4 reactions and 5 genes.
The model file names no subsystems; reactions are grouped by the subsystem or pathway that their identifiers have in BiGG, VMH, KEGG or MetaCyc, so a group may be only a fragment of its pathway.

- All-trans-Heptaprenyl diphosphate + Isopentenyl diphosphate => All-trans-Octaprenyl diphosphate + Diphosphate in the cytosol. All-trans-Heptaprenyltransferase, no gene assigned.
- Dimethylallyl diphosphate + Leachianone G <=> Diphosphate + Sophoraflavanone G + H+ in the cytosol. Dimethylallyl-diphosphate:leachianone-G 2-dimethylallyltransferase, encoded by HMPREF1347_RS14865.
- H2O + O2 + Prenyl-L-cysteine => Hydrogen peroxide + L-cysteine + Prenal + H+ in the cytosol. S-prenyl-L-cysteine:oxygen oxidoreductase, encoded by msrA or WP_002338584.1 or msrA.
- Dimethylallyl diphosphate + Naringenin <=> Diphosphate + Flavaprenin + H+ in the cytosol. Dimethylallyl-diphosphate:naringenin 8-dimethylallyltransferase, encoded by menA or HMPREF1347_RS11790.

Genes: HMPREF1347_RS14865, msrA, WP_002338584.1, menA, HMPREF1347_RS11790